Glyoxylate Metabolism in an organism or community that the file does not name
Subsystem of iSbBS512_1146 (pascalaldo/bigg_models_data), a genome-scale metabolic model of an organism or community that the file does not name. It holds 4 reactions and 4 genes.

1. glyoxalate carboligase (GLXCL), EC 4.1.1.47
   2 Glyoxylate + H+ -> CO2 + 2-Hydroxy-3-oxopropanoate  (cytosol)
   Genes: SbBS512_E0441

2. Glycolate dehydrogenase (NAD) (GLYCLTDx), EC 1.1.1.26, 1.1.1.29, 1.1.1.79
   Glyoxylate + H+ + NADH -> Glycolate + NAD+  (cytosol)
   Genes: SbBS512_E3973 or SbBS512_E2296

3. Glycolate dehydrogenase (NADP) (GLYCLTDy), EC 1.1.1.79
   Glyoxylate + H+ + NADPH -> Glycolate + NADP+  (cytosol)
   Genes: SbBS512_E2296 or SbBS512_E3973

4. glycerate kinase (GLYCK), EC 2.7.1.31
   ATP + (R)-Glycerate -> ADP + 3-Phospho-D-glycerate + H+  (cytosol)
   Genes: SbBS512_E3234

Genes: SbBS512_E0441, SbBS512_E3973, SbBS512_E2296, SbBS512_E3234